One subsystem of GCA_023347275.1 (dienerlab/2026_strain_course), a genome-scale metabolic model of an organism or community that the file does not name: 14 reactions and 8 genes.

1. ATP:alpha-D-glucose-1-phosphate adenylyltransferase, EC 2.7.7.27
   ATP + Glucose-1-phosphate ⇌ PPi + ADPglucose  (cytosol)
   Genes: CP094468_1_2276

2. glycogen synthase (ADPGlc), EC 2.4.1.21
   ADPglucose + glycogen(n-1) → ADP + Glycogen  (cytosol)
   Genes: CP094468_1_2274

3. 1,4-alpha-glucan branching enzyme, EC 2.4.1.18
   Amylose ⇌ Glycogen  (cytosol)
   Genes: CP094468_1_2021 or CP094468_1_2277

4. alpha-D-Glucose 1-phosphate 1,6-phosphomutase, EC 5.4.2.2
   Glucose-1-phosphate ⇌ D-glucose-6-phosphate  (cytosol)
   Genes: CP094468_1_1808

5. D-glucose-6-phosphate aldose-ketose-isomerase, EC 5.3.1.9
   D-glucose-6-phosphate ⇌ D-fructose-6-phosphate  (cytosol)
   Genes: CP094468_1_300 or CP094468_1_928

6. beta-D-Glucose 6-phosphate ketol-isomerase, EC 5.3.1.9
   beta-D-Glucose 6-phosphate ⇌ D-fructose-6-phosphate  (cytosol)
   Genes: CP094468_1_300 or CP094468_1_928

7. alpha-D-Glucose 6-phosphate ketol-isomerase, EC 5.3.1.9
   D-glucose-6-phosphate ⇌ beta-D-Glucose 6-phosphate  (cytosol)
   Genes: CP094468_1_300 or CP094468_1_928

8. alpha-D-glucose 1,6-phosphomutase, EC 5.4.2.2
   Glucose-1-phosphate ⇌ beta-D-Glucose 6-phosphate  (cytosol)
   Genes: CP094468_1_1808

9. D-Ribose 1,5-phosphomutase, EC 5.4.2.7
   Ribose 1-phosphate ⇌ ribose-5-phosphate  (cytosol)
   Genes: CP094468_1_1808 or CP094468_1_1826

10. alpha-D-Hexose 1-phosphate 1,6-phosphomutase, EC 5.4.2.2
   alpha-D-Hexose 1-phosphate ⇌ alpha-D-Hexose 6-phosphate  (cytosol)
   Genes: CP094468_1_1808

11. 1,4-alpha-glucan branching enzyme (glycogen -> bglycogen), EC 2.4.1.18
   branching glycogen → Glycogen  (cytosol)
   Genes: CP094468_1_2021 or CP094468_1_2277

12. D-Ribose 1,5-phosphomutase, EC 5.4.2.7
   Ribose 1-phosphate ⇌ alpha-D-Ribose 5-phosphate  (cytosol)
   Genes: CP094468_1_1808 or CP094468_1_1826

13. alpha-D-Glucose 6-phosphate ketol-isomerase, EC 5.3.1.9
   6-O-phosphonato-alpha-D-glucopyranose ⇌ 6-O-phosphonato-beta-D-fructofuranose  (cytosol)
   Genes: CP094468_1_300 or CP094468_1_928

14. rxn90051_c0, EC 2.4.1.21
   H2O + 4 ATP + 4 Glucose-1-phosphate → 4 PPi + 4 ADP + glycogen(n-1)  (cytosol)
   Genes: CP094468_1_2274

Subsystem: starch biosynthesis